ethylene glycol biosynthesis (engineered) in an organism or community that the file does not name
Subsystem of SRR22360821_bin.11 (ParkinsonLab/Chicken_microbiome), a genome-scale metabolic model of an organism or community that the file does not name. It holds 4 reactions and 2 genes.

1. Ethanol:NADP+ oxidoreductase, EC 1.1.1.2
   NADP + Ethanol <=> H+ + NADPH + Acetaldehyde  (cytosol)
   Genes: k141_22566_220_1359
   KEGG R00746; MetaNetX MNXR95726

2. Glycerol:NADP+ oxidoreductase, EC 1.1.1.2
   NADP + Glycerol <=> H+ + NADPH + D-Glyceraldehyde  (cytosol)
   Genes: k141_22566_220_1359 or k141_59455_842_1732
   KEGG R01041; MetaNetX MNXR95711

3. indole-3-ethanol:NADP+ oxidoreductase, EC 1.1.1.2
   NADP + Tryptophol <=> H+ + NADPH + Indoleacetaldehyde  (cytosol)
   Genes: k141_22566_220_1359
   KEGG R02680; MetaNetX MNXR107662

4. 6-Hydroxyhexanoate:NADP+ oxidoreductase, EC 1.1.1.2
   NADP + 6-Hydroxyhexanoate <=> H+ + NADPH + 6-Oxohexanoate  (cytosol)
   Genes: k141_22566_220_1359
   KEGG R05231; MetaNetX MNXR109407